Folate biosynthesis - Microbacterium sp. BDGP8
KEGG pathway mibd00790
Organism: Microbacterium sp. BDGP8 (Prokaryotes > Bacteria > Actinomycetota > Microbacterium)
Genes are placed on KEGG's reference pathway by orthology. The organism may not use every step.
Only part of this genome's gene assignments is listed here.
Class: Metabolism > Metabolism of cofactors and vitamins

Reactions
7,8-Dihydroneopterin => 6-(Hydroxymethyl)-7,8-dihydropterin. 7,8-Dihydroneopterin <=> Glycolaldehyde + 6-(Hydroxymethyl)-7,8-dihydropterin (R03504, EC 4.1.2.25). Catalysed by 7,8-dihydroneopterin aldolase/epimerase/oxygenase: folB (P6897_01750).
6-(Hydroxymethyl)-7,8-dihydropterin => 6-Hydroxymethyl-7,8-dihydropterin diphosphate. ATP + 6-(Hydroxymethyl)-7,8-dihydropterin <=> AMP + 6-Hydroxymethyl-7,8-dihydropterin diphosphate (R03503, EC 2.7.6.3). Catalysed by 2-amino-4-hydroxy-6-hydroxymethyldihydropteridine diphosphokinase: folK (P6897_01755).
6-(Hydroxymethyl)-7,8-dihydropterin => Dihydropteroate. 6-(Hydroxymethyl)-7,8-dihydropterin + 4-Aminobenzoate <=> Dihydropteroate + H2O (R03066, EC 2.5.1.15). Catalysed by dihydropteroate synthase: folP (P6897_01745).
6-Hydroxymethyl-7,8-dihydropterin diphosphate => Dihydropteroate. 6-Hydroxymethyl-7,8-dihydropterin diphosphate + 4-Aminobenzoate <=> Diphosphate + Dihydropteroate (R03067, EC 2.5.1.15). Catalysed by dihydropteroate synthase: folP.
GTP => 2,5-Diamino-6-(5-phospho-D-ribosylamino)pyrimidin-4(3H)-one. GTP + 4 H2O <=> Formate + 2,5-Diamino-6-(5-phospho-D-ribosylamino)pyrimidin-4(3H)-one + 2 Orthophosphate (R00425, EC 3.5.4.25). Catalysed by 3,4-dihydroxy 2-butanone 4-phosphate synthase / GTP cyclohydrolase II: ribB (P6897_10065), ribA (P6897_12745).
GTP => (8S)-3',8-Cyclo-7,8-dihydroguanosine 5'-triphosphate. GTP + S-Adenosyl-L-methionine + Reduced acceptor <=> (8S)-3',8-Cyclo-7,8-dihydroguanosine 5'-triphosphate + 5'-Deoxyadenosine + L-Methionine + Acceptor (R09394, EC 4.1.99.22). Catalysed by GTP 3',8-cyclase: moaA (P6897_04420), moaA (P6897_05530).
(8S)-3',8-Cyclo-7,8-dihydroguanosine 5'-triphosphate => Precursor Z. (8S)-3',8-Cyclo-7,8-dihydroguanosine 5'-triphosphate + H2O <=> Precursor Z + Diphosphate (R11372, EC 4.6.1.17). Catalysed by cyclic pyranopterin monophosphate synthase: moaC (P6897_04360).
7,8-Dihydroneopterin => 7,8-Dihydroxanthopterin. 7,8-Dihydroneopterin + Oxygen <=> 7,8-Dihydroxanthopterin + Formate + Glycolaldehyde (R11037, EC 1.13.11.81). Catalysed by 7,8-dihydroneopterin aldolase/epimerase/oxygenase: folB.
7,8-Dihydroneopterin <=> 7,8-Dihydromonapterin (R11073, EC 5.1.99.8). Catalysed by 7,8-dihydroneopterin aldolase/epimerase/oxygenase: folB.
